Inositol phosphate metabolism - Legionella pneumophila Lens (serogroup 1)
KEGG pathway lpf00562
Organism: Legionella pneumophila Lens (serogroup 1) (Prokaryotes > Bacteria > other Gammaproteobacteria > Legionella)
The steps and any description are KEGG's general ones. This genome's genes are matched to them by orthology.
Class: Metabolism > Carbohydrate metabolism

Reactions
1D-myo-Inositol 3-phosphate => myo-Inositol. 1D-myo-Inositol 3-phosphate + H2O <=> myo-Inositol + Orthophosphate (R01187, EC 3.1.3.25). Catalysed by myo-inositol-1(or 4)-monophosphatase: lpl1712.
Inositol 1-phosphate => myo-Inositol. Inositol 1-phosphate + H2O <=> myo-Inositol + Orthophosphate (R01185, EC 3.1.3.25). Catalysed by myo-inositol-1(or 4)-monophosphatase: lpl1712.
myo-Inositol <=> 2,4,6/3,5-Pentahydroxycyclohexanone. myo-Inositol + NAD+ <=> 2,4,6/3,5-Pentahydroxycyclohexanone + NADH + H+ (R01183, EC 1.1.1.18). Catalysed by myo-inositol 2-dehydrogenase / D-chiro-inositol 1-dehydrogenase: iolG (lpl1618).
2,4,6/3,5-Pentahydroxycyclohexanone <=> 3D-3,5/4-Trihydroxycyclohexane-1,2-dione. 2,4,6/3,5-Pentahydroxycyclohexanone <=> 3D-3,5/4-Trihydroxycyclohexane-1,2-dione + H2O (R02782, EC 4.2.1.44). Catalysed by inosose dehydratase: iolE (lpl1615).
3D-3,5/4-Trihydroxycyclohexane-1,2-dione => 5-Deoxy-D-glucuronate. 3D-3,5/4-Trihydroxycyclohexane-1,2-dione + H2O <=> 5-Deoxy-D-glucuronate (R08603, EC 3.7.1.22). Catalysed by 3D-(3,5/4)-trihydroxycyclohexane-1,2-dione acylhydrolase (decyclizing): iolD (lpl1616).
2-Deoxy-5-keto-D-gluconic acid => 2-Deoxy-5-keto-D-gluconic acid 6-phosphate. 2-Deoxy-5-keto-D-gluconic acid + ATP <=> 2-Deoxy-5-keto-D-gluconic acid 6-phosphate + ADP (R05661, EC 2.7.1.92). Catalysed by 5-dehydro-2-deoxygluconokinase: iolCB (lpl1617).
3-Oxopropanoate => Acetyl-CoA. 3-Oxopropanoate + CoA + NAD+ <=> Acetyl-CoA + CO2 + NADH + H+ (R00705, EC 1.2.1.18, 1.2.1.27). Catalysed by malonate-semialdehyde dehydrogenase (acetylating) / methylmalonate-semialdehyde dehydrogenase: lpl0128.
3-Oxopropanoate => Acetyl-CoA. 3-Oxopropanoate + CoA + NADP+ <=> Acetyl-CoA + CO2 + NADPH + H+ (R00706, EC 1.2.1.18). Catalysed by malonate-semialdehyde dehydrogenase (acetylating) / methylmalonate-semialdehyde dehydrogenase: lpl0128.
Glycerone phosphate => D-Glyceraldehyde 3-phosphate. D-Glyceraldehyde 3-phosphate <=> Glycerone phosphate (R01015, EC 5.3.1.1). Catalysed by triosephosphate isomerase (TIM): tpi (lpl2707).
myo-Inositol 4-phosphate => myo-Inositol. myo-Inositol 4-phosphate + H2O <=> myo-Inositol + Orthophosphate (R01186, EC 3.1.3.25). Catalysed by myo-inositol-1(or 4)-monophosphatase: lpl1712.
1D-chiro-Inositol <=> 1-Keto-D-chiro-inositol. 1D-chiro-Inositol + NAD+ <=> 1-Keto-D-chiro-inositol + NADH + H+ (R09951, EC 1.1.1.369). Catalysed by myo-inositol 2-dehydrogenase / D-chiro-inositol 1-dehydrogenase: iolG.
